blankName (saracardoso/Metabolic_Models): Cholesterol biosynthesis 1 (Bloch pathway)
Organism: Homo sapiens
27 reactions and 21 genes.

- 2 H+ + HMG-CoA + 2 NADPH -> (R)-mevalonate + CoA + 2 NADP+ in the cytosol. MAR01440 (EC 1.1.1.34), encoded by HMGCR. PMID 10698924, 11108725, 12454262, 3745272, 3883347.
- (R)-mevalonate + ATP -> (R)-5-phosphomevalonate + ADP + H+ in the cytosol. MAR01445 (EC 2.7.1.36), encoded by MVK. PMID 1377680, 14730012, 11108725, 11111075, 12121718, 14730012, 17180682, 7904598.
- (R)-5-diphosphomevalonate + ADP <-> (R)-5-phosphomevalonate + ATP in the cytosol. MAR01448 (EC 2.7.4.2), encoded by PMVK. PMID 16519518, 14729858, 10191291, 11108725, 12121718, 14729858, 17180682, 8663599.
- isopentenyl-pPP -> dimethylallyl-PP in the cytosol. MAR01454 (EC 5.3.3.2), encoded by IDI1 or IDI2. PMID 8806705, 11108725, 12121718, 17180682, 8806705.
- PPi + presqualene-PP <-> 2 farnesyl-PP in the cytosol. MAR01465 (EC 2.5.1.21), encoded by FDFT1. PMID 10896663, 11108725, 1527001, 17180682, 7864626, 8509416.
- H+ + NADPH + presqualene-PP -> NADP+ + PPi + squalene in the cytosol. MAR01467 (EC 2.5.1.21), encoded by FDFT1. PMID 10896663, 10449533, 1527001, 7864626, 8509416.
- H+ + NADPH + O2 + squalene -> H2O + NADP+ + squalene 2,3-oxide in the cytosol. MAR01470 (EC 1.14.13.132), encoded by SQLE. PMID 10666321, 10484604, 10666321, 11108725, 7946524, 8993542.
- squalene 2,3-oxide -> lanosterol in the cytosol. MAR01473 (EC 5.4.99.7), encoded by LSS. PMID 8593458, 5918048, 10484604, 11108725, 7639730, 7946524, 8993542.
- H+ + lanosterol + NADPH + O2 -> 4,4-dimethyl-14alpha-hydroxymethyl-5alpha-cholesta-8,24-dien-3beta-ol + H2O + NADP+ in the cytosol. MAR01477 (EC 1.14.13.70), encoded by CYP51A1.
- 4,4-dimethyl-14alpha-hydroxymethyl-5alpha-cholesta-8,24-dien-3beta-ol + H+ + NADPH + O2 -> 4,4-dimethyl-14alpha-formyl-5alpha-cholesta-8,24-dien-3beta-ol + 2 H2O + NADP+ in the cytosol. MAR01478 (EC 1.14.13.70), encoded by CYP51A1.
- 4,4-dimethyl-14alpha-formyl-5alpha-cholesta-8,24-dien-3beta-ol + NADPH + O2 -> 4,4-dimethyl-5alpha-cholesta-8,14,24-trien-3beta-ol + formate + H2O + NADP+ in the cytosol. MAR01479 (EC 1.14.13.70), encoded by CYP51A1. PMID 11111101.
- 4,4-dimethyl-5alpha-cholesta-8,14,24-trien-3beta-ol + H+ + NADPH -> 14-demethyllanosterol + NADP+ in the cytosol. MAR01484 (EC 1.3.1.70), encoded by LBR or TM7SF2. PMID 16784888, 11969204, 7946524.
- 14-demethyllanosterol + H+ + NADPH + O2 -> 4alpha-hydroxymethyl-4beta-methyl-5alpha-cholesta-8,24-dien-3beta-ol + H2O + NADP+ in the cytosol. MAR01490 (EC 1.14.13.72), encoded by MSMO1 or FAXDC2.
- 4alpha-hydroxymethyl-4beta-methyl-5alpha-cholesta-8,24-dien-3beta-ol + H+ + NADPH + O2 -> 4alpha-formyl-4beta-methyl-5alpha-cholesta-8,24-dien-3beta-ol + 2 H2O + NADP+ in the cytosol. MAR01493 (EC 1.14.13.72), encoded by MSMO1 or FAXDC2.
- 4alpha-formyl-4beta-methyl-5alpha-cholesta-8,24-dien-3beta-ol + H+ + NADPH + O2 -> 4alpha-carboxy-4beta-methyl-5alpha-cholesta-8,24-dien-3beta-ol + H2O + NADP+ in the cytosol. MAR01494 (EC 1.14.13.72), encoded by MSMO1 or FAXDC2.
- 4alpha-carboxy-4beta-methyl-5alpha-cholesta-8,24-dien-3beta-ol + NADP+ -> 3-keto-4-methylzymosterol + CO2 + H+ + NADPH in the cytosol. MAR01495 (EC 1.1.1.170), encoded by NSDHL or MAGEA2B or MAGEA2. PMID 10369263, 11969204, 12837764, 14506130, 7946524.
- 3-keto-4-methylzymosterol + 3 H+ + NADP+ <-> 4alpha-methylzymosterol + NADPH in the cytosol. MAR01500 (EC 1.1.1.270), encoded by HSD17B7. PMID 11969204, 10544267, 12732193, 12829805.
- 4alpha-methylzymosterol + H+ + NADPH + O2 -> 4alpha-hydroxymethyl-5alpha-cholesta-8,24-dien-3beta-ol + H2O + NADP+ in the cytosol. MAR01502 (EC 1.14.13.72), encoded by MSMO1 or FAXDC2.
- 4alpha-hydroxymethyl-5alpha-cholesta-8,24-dien-3beta-ol + H+ + NADPH + O2 -> 4alpha-formyl-5alpha-cholesta-8,24-dien-3beta-ol + 2 H2O + NADP+ in the cytosol. MAR01503 (EC 1.14.13.72), encoded by MSMO1 or FAXDC2.
- 4alpha-formyl-5alpha-cholesta-8,24-dien-3beta-ol + H+ + NADPH + O2 -> 4alpha-carboxy-5alpha-cholesta-8,24-dien-3beta-ol + H2O + NADP+ in the cytosol. MAR01504 (EC 1.14.13.72), encoded by MSMO1 or FAXDC2.
- 4alpha-carboxy-5alpha-cholesta-8,24-dien-3beta-ol + NADP+ -> 5alpha-cholesta-8,24-dien-3-one + CO2 + H+ + NADPH in the cytosol. MAR01505 (EC 1.1.1.170), encoded by NSDHL. PMID 14506130.
- 5alpha-cholesta-8,24-dien-3-one + H+ + NADPH -> NADP+ + zymosterol in the cytosol. MAR01509 (EC 1.1.1.270), encoded by HSD17B7. PMID 11969204.
- zymosterol -> 5alpha-cholesta-7,24-dien-3beta-ol in the cytosol. MAR01512 (EC 5.3.3.5), encoded by EBP. PMID 10391218, 10391219, 12133002, 2422166, 7946524.
- 5alpha-cholesta-7,24-dien-3beta-ol + H+ + NADPH + O2 -> 7-dehydrodesmosterol + 2 H2O + NADP+ in the cytosol. MAR01516 (EC 1.14.21.6), encoded by SC5D. PMID 12189593, 12812989, 11969204.
- 7-dehydrodesmosterol + H+ + NADPH -> desmosterol + NADP+ in the cytosol. MAR01519 (EC 1.3.1.21), encoded by DHCR7. PMID 9465114, 15670717, 9465114, 11111101.
- desmosterol + H+ + NADPH -> cholesterol + NADP+ in the cytosol. MAR01526 (EC 1.3.1.72), encoded by DHCR24. PMID 11519011, 15670717, 7946524, 9465114.
- 4alpha-carboxy-4beta-methyl-5alpha-cholesta-8,24-dien-3beta-ol + NAD+ -> 3-keto-4-methylzymosterol + CO2 + H+ + NADH in the cytosol. MAR01496 (EC 1.1.1.170), encoded by NSDHL. PMID 14506130, 10369263, 11969204, 12837764, 14506130, 7946524.

Genes: HMGCR, MVK, PMVK, IDI1, IDI2, FDFT1, SQLE, LSS, CYP51A1, LBR, TM7SF2, MSMO1, FAXDC2, NSDHL, MAGEA2B, MAGEA2, HSD17B7, EBP, SC5D, DHCR7, DHCR24